Lipopolysaccharide biosynthesis in an organism or community that the file does not name
Subsystem of Pseudomonas_A_stutzeri_MAG_01__testmultiplegenomes_RAST_fbamodel_SEED_model (TheMEMOLab/SalmonMicrobialGenomeAtlas_SMGA), a genome-scale metabolic model of an organism or community that the file does not name. It holds 18 reactions and 16 genes.
The model file names no subsystems; reactions are grouped by the subsystem or pathway that their identifiers have in BiGG, VMH, KEGG or MetaCyc, so a group may be only a fragment of its pathway.

1. phosphoenolpyruvate D arabinose 5 phosphate C 1 carboxyvinyltransferase phosphate hydrolysing 2 carboxy 2 oxoethyl forming (rxn02331_c0), EC 2.5.1.55, 4.1.2.16
   H2O + Phosphoenolpyruvate + D-Arabinose5-phosphate → Phosphate + 3-Deoxy-D-manno-octulosonate8-phosphate  (cytosol_0)
   Genes: Pseudomonas_A_stutzeri_MAG_01__testmultiplegenomes.RAST.CDS.2664 or Pseudomonas_A_stutzeri_MAG_01__testmultiplegenomes.RAST.CDS.2447

2. 3-Deoxy-D-manno-octulosonate-8-phosphate 8-phosphohydrolase (rxn02404_c0), EC 3.1.3.45
   H2O + 3-Deoxy-D-manno-octulosonate8-phosphate → Phosphate + KDO  (cytosol_0)
   Genes: Pseudomonas_A_stutzeri_MAG_01__testmultiplegenomes.RAST.CDS.102

3. CTP:3-deoxy-D-manno-octulosonate cytidylyltransferase (rxn02405_c0), EC 2.7.7.38
   CTP + KDO → PPi + H+ + CMP-KDO  (cytosol_0)
   Genes: Pseudomonas_A_stutzeri_MAG_01__testmultiplegenomes.RAST.CDS.1993

4. CMP 3 deoxy D manno oct 2 ulosonate KDO lipid IVA 3 deoxy D manno oct 2 ulosonate transferase (rxn03439_c0), EC 2.4.99.13
   CMP-KDO + KDO-lipid IV(A) ⇌ CMP + H+ + kdo2-lipid iva  (cytosol_0)
   Genes: Pseudomonas_A_stutzeri_MAG_01__testmultiplegenomes.RAST.CDS.424

5. Endotoxin Synthesis (lauroyl transferase) (rxn06865_c0), EC 2.3.1.-, 2.3.1.241
   kdo2-lipid iva + Dodecanoyl-ACP → Lauroyl-KDO2-lipid IV(A) + ACP  (cytosol_0)
   Genes: Pseudomonas_A_stutzeri_MAG_01__testmultiplegenomes.RAST.CDS.3344 or Pseudomonas_A_stutzeri_MAG_01__testmultiplegenomes.RAST.CDS.4533

6. Endotoxin Synthesis (myristoyl transferase) (rxn06848_c0), EC 2.3.1.-
   Myristoyl-ACP + Lauroyl-KDO2-lipid IV(A) → kdo2-lipid a + ACP  (cytosol_0)
   Genes: unknown gene

7. CMP 3 deoxy D manno oct 2 ulosonate lipid IVA 3 deoxy D manno oct 2 ulosonate transferase (rxn03182_c0), EC 2.4.99.12
   CMP-KDO + Lipid IV(A) ⇌ CMP + H+ + KDO-lipid IV(A)  (cytosol_0)
   Genes: Pseudomonas_A_stutzeri_MAG_01__testmultiplegenomes.RAST.CDS.424

8. 3 Hydroxytetradecanoly acyl carrier protein UDP N acetyl glucosamine 3 O 3 hydroxytetradecanoyltransferase (rxn06729_c0), EC 2.3.1.129
   UDP-N-acetylglucosamine + H+ + HMA → UDP-3-O-(beta-hydroxymyristoyl)-N-acetylglucosamine + ACP  (cytosol_0)
   Genes: Pseudomonas_A_stutzeri_MAG_01__testmultiplegenomes.RAST.CDS.2671 or (Pseudomonas_A_stutzeri_MAG_01__testmultiplegenomes.RAST.CDS.4340 or Pseudomonas_A_stutzeri_MAG_01__testmultiplegenomes.RAST.CDS.2006)

9. UDP 3 O 3R 3 hydroxymyristoyl N acetylglucosamine amidohydrolase (rxn03146_c0), EC 3.5.1.108
   H2O + UDP-3-O-(beta-hydroxymyristoyl)-N-acetylglucosamine ⇌ Acetate + UDP-3-O-(beta-hydroxymyristoyl)-D-glucosamine  (cytosol_0)
   Genes: Pseudomonas_A_stutzeri_MAG_01__testmultiplegenomes.RAST.CDS.156

10. 3R 3 hydroxymyristoyl acyl carrier protein UDP 3 O 3R 3 hydroxymyristoyl alpha D glucosamine N acetyltransferase (rxn06723_c0), EC 2.3.1.191
   UDP-3-O-(beta-hydroxymyristoyl)-D-glucosamine + HMA → UDP-2,3-bis(3-hydroxytetradecanoyl)glucosamine + ACP  (cytosol_0)
   Genes: Pseudomonas_A_stutzeri_MAG_01__testmultiplegenomes.RAST.CDS.2673

11. UDP 2 3 bis3 hydroxytetradecanoylglucosamine 2 3 bis 3 hydroxytetradecanoyl alpha D glucosaminyl 1 phosphate 2 3 bis3 hydroxytetradecanoyl glucosaminyltransferase (rxn03159_c0), EC 2.4.1.182
   UDP-2,3-bis(3-hydroxytetradecanoyl)glucosamine + Lipid X ⇌ UDP + Lipid A disaccharide  (cytosol_0)
   Genes: Pseudomonas_A_stutzeri_MAG_01__testmultiplegenomes.RAST.CDS.2670

12. ATP 2 3 2 3 tetrakis3 hydroxytetradecanoyl D glucosaminyl beta D 1 6 glucosaminyl alpha phosphate 4 O phosphotransferase (rxn03181_c0), EC 2.7.1.130
   ATP + Lipid A disaccharide → ADP + H+ + Lipid IV(A)  (cytosol_0)
   Genes: Pseudomonas_A_stutzeri_MAG_01__testmultiplegenomes.RAST.CDS.1991

13. UDP 2 3 bis3R 3 hydroxymyristoyl alpha D glucosamine 2 3 bis3R 3 hydroxymyristoyl beta D glucosaminyl 1 phosphate phosphohydrolase (rxn03130_c0), EC 3.6.1.54
   H2O + UDP-2,3-bis(3-hydroxytetradecanoyl)glucosamine → 2 H+ + UMP + Lipid X  (cytosol_0)
   Genes: Pseudomonas_A_stutzeri_MAG_01__testmultiplegenomes.RAST.CDS.3320

14. D glycero beta D manno heptose 7 phosphate aldose ketose isomerase (rxn03917_c0), EC 5.3.1.28
   Sedoheptulose7-phosphate → D-Glycero-D-manno-heptose7-phosphate  (cytosol_0)
   Genes: unknown gene

15. ATP D glycero beta D manno heptose 7 phosphate 1 phosphotransferase (rxn03918_c0), EC 2.7.1.167
   ATP + D-Glycero-D-manno-heptose7-phosphate → ADP + H+ + D-Glycero-D-manno-heptose1-7-bisphosphate  (cytosol_0)
   Genes: Pseudomonas_A_stutzeri_MAG_01__testmultiplegenomes.RAST.CDS.2849 or Pseudomonas_A_stutzeri_MAG_01__testmultiplegenomes.RAST.CDS.2849

16. D glycero beta D manno heptose 1 7 bisphosphate 7 phosphohydrolase (rxn03919_c0), EC 3.1.3.82
   H2O + D-Glycero-D-manno-heptose1-7-bisphosphate → Phosphate + D-Glycero-D-manno-heptose1-phosphate  (cytosol_0)
   Genes: unknown gene

17. ATP D glycero beta D manno heptose 1 phosphate adenylyltransferase (rxn03916_c0), EC 2.7.7.70
   ATP + D-Glycero-D-manno-heptose1-phosphate → PPi + ADP-D-glycero-D-manno-heptose  (cytosol_0)
   Genes: Pseudomonas_A_stutzeri_MAG_01__testmultiplegenomes.RAST.CDS.2849 or Pseudomonas_A_stutzeri_MAG_01__testmultiplegenomes.RAST.CDS.2849

18. ADP-D-glycero-D-manno-heptose 6-epimerase (rxn03511_c0), EC 5.1.3.20
   ADP-D-glycero-D-manno-heptose → ADP-L-glycero-D-manno-heptose  (cytosol_0)
   Genes: unknown gene

Genes: Pseudomonas_A_stutzeri_MAG_01__testmultiplegenomes.RAST.CDS.1991, Pseudomonas_A_stutzeri_MAG_01__testmultiplegenomes.RAST.CDS.2664, Pseudomonas_A_stutzeri_MAG_01__testmultiplegenomes.RAST.CDS.2447, Pseudomonas_A_stutzeri_MAG_01__testmultiplegenomes.RAST.CDS.2849, Pseudomonas_A_stutzeri_MAG_01__testmultiplegenomes.RAST.CDS.102, Pseudomonas_A_stutzeri_MAG_01__testmultiplegenomes.RAST.CDS.2670, Pseudomonas_A_stutzeri_MAG_01__testmultiplegenomes.RAST.CDS.2673, Pseudomonas_A_stutzeri_MAG_01__testmultiplegenomes.RAST.CDS.156, Pseudomonas_A_stutzeri_MAG_01__testmultiplegenomes.RAST.CDS.1993, Pseudomonas_A_stutzeri_MAG_01__testmultiplegenomes.RAST.CDS.3344, Pseudomonas_A_stutzeri_MAG_01__testmultiplegenomes.RAST.CDS.4533, Pseudomonas_A_stutzeri_MAG_01__testmultiplegenomes.RAST.CDS.424, Pseudomonas_A_stutzeri_MAG_01__testmultiplegenomes.RAST.CDS.2671, Pseudomonas_A_stutzeri_MAG_01__testmultiplegenomes.RAST.CDS.4340, Pseudomonas_A_stutzeri_MAG_01__testmultiplegenomes.RAST.CDS.2006, Pseudomonas_A_stutzeri_MAG_01__testmultiplegenomes.RAST.CDS.3320